Escherichia_15 (cgj-tang/MAMBO_MCMC_run): Transport (part 2 of 2)
Organism: Escherichia coli MS 21-1
190 reactions and 284 genes.
The model file names no subsystems; reactions are grouped by the subsystem or pathway that their identifiers have in BiGG, VMH, KEGG or MetaCyc, so a group may be only a fragment of its pathway.

93. NADH dehydrogenase (ubiquinone-8 & 3.5 protons), EC 1.6.5.3
   NADH [cytosol_0] + 4.5 H+ [cytosol_0] + Ubiquinone-8 [cytosol_0] <-> NAD [cytosol_0] + 3.5 H+ [extracellular_0] + Ubiquinol-8 [cytosol_0]
   Genes: (fig|749527.3.peg.1802) and (fig|749527.3.peg.1812) and (fig|749527.3.peg.1809) and (fig|749527.3.peg.1811) and (fig|749527.3.peg.1806) and (fig|749527.3.peg.1807) and (fig|749527.3.peg.1804) and (fig|749527.3.peg.1800) and (fig|749527.3.peg.1808) and (fig|749527.3.peg.1805) and (fig|749527.3.peg.1803) and (fig|749527.3.peg.1810) and (fig|749527.3.peg.1810) and (fig|749527.3.peg.1801)

94. oligopeptide transporting ATPase, EC 3.6.3.23, 3.A.1.5.-
   H2O [cytosol_0] + ATP [cytosol_0] + Gly-Gln [extracellular_0] -> ADP [cytosol_0] + Phosphate [cytosol_0] + H+ [cytosol_0] + Gly-Gln [cytosol_0]
   Genes: (fig|749527.3.peg.2325) or (fig|749527.3.peg.2327) or (fig|749527.3.peg.2326) or (fig|749527.3.peg.1412) or ((fig|749527.3.peg.2329) or (fig|749527.3.peg.5208))

95. allantoin transport in via proton symport
   H+ [extracellular_0] + Allantoin [extracellular_0] <-> H+ [cytosol_0] + Allantoin [cytosol_0]
   Genes: (fig|749527.3.peg.4476) or (fig|749527.3.peg.4982)

96. 3-phenylpropionate transport via proton symport, reversible
   H+ [extracellular_0] + Phenylpropanoate [extracellular_0] <-> H+ [cytosol_0] + Phenylpropanoate [cytosol_0]
   Genes: fig|749527.3.peg.4699

97. deoxyinosine transport in via proton symport
   H+ [extracellular_0] + Deoxyinosine [extracellular_0] <-> H+ [cytosol_0] + Deoxyinosine [cytosol_0]
   Genes: fig|749527.3.peg.2211

98. L arabinose transport via ABC system
   H2O [cytosol_0] + ATP [cytosol_0] + L-Arabinose [extracellular_0] -> ADP [cytosol_0] + Phosphate [cytosol_0] + H+ [cytosol_0] + L-Arabinose [cytosol_0]
   Genes: (fig|749527.3.peg.442) or (fig|749527.3.peg.839) or (fig|749527.3.peg.838) or (fig|749527.3.peg.837)

99. ATP phosphohydrolase disaccharide importing, EC 3.6.3.18
   H2O [cytosol_0] + ATP [cytosol_0] + Amylotriose [extracellular_0] -> ADP [cytosol_0] + Phosphate [cytosol_0] + H+ [cytosol_0] + Amylotriose [cytosol_0]
   Genes: ((fig|749527.3.peg.2891) or (fig|749527.3.peg.4593)) or ((fig|749527.3.peg.2887) and (fig|749527.3.peg.2886) and (fig|749527.3.peg.2890) and (fig|749527.3.peg.2888))

100. ATP phosphohydrolase vitamin B12 importing, EC 3.6.3.33
   H2O [cytosol_0] + ATP [cytosol_0] + Vitamin B12r [extracellular_0] -> ADP [cytosol_0] + Phosphate [cytosol_0] + H+ [cytosol_0] + Vitamin B12r [cytosol_0]
   Genes: (fig|749527.3.peg.3494) and (fig|749527.3.peg.3492) and (fig|749527.3.peg.3266)

101. D galacturonate transport via proton symport reversible, EC 2.A.1.14.-
   H+ [extracellular_0] + D-Galacturonate [extracellular_0] <-> H+ [cytosol_0] + D-Galacturonate [cytosol_0]
   Genes: (fig|749527.3.peg.4394) or (fig|749527.3.peg.1264) or (fig|749527.3.peg.2733)

102. D alanine transport via proton symport, EC 2.A.3.1.-
   H+ [extracellular_0] + D-Alanine [extracellular_0] <-> H+ [cytosol_0] + D-Alanine [cytosol_0]
   Genes: (fig|749527.3.peg.1255) or ((fig|749527.3.peg.1255) and unknown gene)

103. cytosine transport in via proton symport
   H+ [extracellular_0] + Cytosine [extracellular_0] <-> H+ [cytosol_0] + Cytosine [cytosol_0]
   Genes: (unknown gene and (fig|749527.3.peg.2522)) or (fig|749527.3.peg.4476)

104. ATP phosphohydrolase polar amino acid importing, EC 3.6.3.21
   H2O [cytosol_0] + ATP [cytosol_0] + L-Aspartate [extracellular_0] -> ADP [cytosol_0] + Phosphate [cytosol_0] + L-Aspartate [cytosol_0] + H+ [cytosol_0]
   Genes: ((fig|749527.3.peg.2196) or (fig|749527.3.peg.2633)) and (fig|749527.3.peg.2635) and (fig|749527.3.peg.2634) and (fig|749527.3.peg.2636)

105. D-galactonate transport via proton symport, reversible
   H+ [extracellular_0] + D-Galactonate [extracellular_0] <-> H+ [cytosol_0] + D-Galactonate [cytosol_0]
   Genes: (fig|749527.3.peg.3936) or (fig|749527.3.peg.1961) or (fig|749527.3.peg.5261)

106. Na+/malate symporter
   L-Malate [extracellular_0] + Na+ [extracellular_0] <-> L-Malate [cytosol_0] + Na+ [cytosol_0]
   Genes: fig|749527.3.peg.3502

107. Malate transport via proton symport (2 H)
   2 H+ [extracellular_0] + L-Malate [extracellular_0] <-> 2 H+ [cytosol_0] + L-Malate [cytosol_0]
   Genes: fig|749527.3.peg.1609

108. Maltose permease MAL31, EC 2.A.56.-.-
   H+ [extracellular_0] + L-Malate [extracellular_0] <-> H+ [cytosol_0] + L-Malate [cytosol_0]
   Genes: fig|749527.3.peg.3502

109. K importing ATPase, EC 3.6.3.10, 3.6.3.12, 7.2.2.d
   H2O [cytosol_0] + ATP [cytosol_0] + K+ [extracellular_0] -> ADP [cytosol_0] + Phosphate [cytosol_0] + H+ [cytosol_0] + K+ [cytosol_0]
   Genes: (fig|749527.3.peg.2598) or (fig|749527.3.peg.2597) or (fig|749527.3.peg.2599)

110. Thiamine transporter
   H+ [extracellular_0] + Thiamin [extracellular_0] <-> H+ [cytosol_0] + Thiamin [cytosol_0]
   Genes: fig|749527.3.peg.4476

111. monosaccharide transporting ATPase, EC 3.6.3.17
   H2O [cytosol_0] + ATP [cytosol_0] + Thyminose [extracellular_0] -> ADP [cytosol_0] + Phosphate [cytosol_0] + H+ [cytosol_0] + Thyminose [cytosol_0]
   Genes: ((fig|749527.3.peg.88) or (fig|749527.3.peg.2175)) and (fig|749527.3.peg.89) and (fig|749527.3.peg.86) and (fig|749527.3.peg.87)

112. Maltose-ABC transport, EC 3.6.3.18, 3.6.3.19, 3.A.1.1.-
   H2O [cytosol_0] + ATP [cytosol_0] + Maltose [extracellular_0] -> ADP [cytosol_0] + Phosphate [cytosol_0] + H+ [cytosol_0] + Maltose [cytosol_0]
   Genes: ((fig|749527.3.peg.4593) or (fig|749527.3.peg.2891)) or (fig|749527.3.peg.2890) or (fig|749527.3.peg.442) or ((fig|749527.3.peg.2887) and (fig|749527.3.peg.2886) and (fig|749527.3.peg.2888))

113. L-lactate reversible transport via proton symport
   H+ [extracellular_0] + L-Lactate [extracellular_0] <-> H+ [cytosol_0] + L-Lactate [cytosol_0]
   Genes: (fig|749527.3.peg.5207) or (fig|749527.3.peg.3817) or (fig|749527.3.peg.3816)

114. Arsenate transporter
   Arsenate [cytosol_0] -> Arsenate [extracellular_0]
   Genes: (fig|749527.3.peg.2700) or (fig|749527.3.peg.2701)

115. ATP phosphohydrolase polar amino acid importing, EC 3.6.3.21
   H2O [cytosol_0] + ATP [cytosol_0] + L-Glutamate [extracellular_0] -> ADP [cytosol_0] + Phosphate [cytosol_0] + L-Glutamate [cytosol_0] + H+ [cytosol_0]
   Genes: (fig|749527.3.peg.2636) and (fig|749527.3.peg.2634) and (fig|749527.3.peg.2635) and ((fig|749527.3.peg.2196) or (fig|749527.3.peg.2633))

116. Inorganic phosphate transporter, EC 2.A.20.-.-
   Phosphate [cytosol_0] + H+ [cytosol_0] -> Phosphate [extracellular_0] + H+ [extracellular_0]
   Genes: (fig|749527.3.peg.2679) or (fig|749527.3.peg.633)

117. D galactarte transport via proton symport reversible, EC 2.A.3.1.-
   H+ [extracellular_0] + D-Mucic acid [extracellular_0] <-> H+ [cytosol_0] + D-Mucic acid [cytosol_0]
   Genes: ((fig|749527.3.peg.1220) or (fig|749527.3.peg.2772)) or (fig|749527.3.peg.2772)

118. L-tryptophan transport in via proton symport, EC 2.A.3.1.-
   L-Tryptophan [extracellular_0] + H+ [extracellular_0] <-> L-Tryptophan [cytosol_0] + H+ [cytosol_0]
   Genes: (fig|749527.3.peg.2807) or (fig|749527.3.peg.3213) or (fig|749527.3.peg.5281)

119. formate transport in via proton symport
   Formate [extracellular_0] + H+ [extracellular_0] <-> Formate [cytosol_0] + H+ [cytosol_0]
   Genes: (fig|749527.3.peg.4751) or (fig|749527.3.peg.2415)

120. formate dehydrogenase (quinone-8: 2 protons), EC 1.2.2.1
   Formate [cytosol_0] + 3 H+ [cytosol_0] + Ubiquinone-8 [cytosol_0] -> CO2 [cytosol_0] + 2 H+ [extracellular_0] + Ubiquinol-8 [cytosol_0]
   Genes: (fig|749527.3.peg.3125) and (fig|749527.3.peg.3123) and (fig|749527.3.peg.2940) and (fig|749527.3.peg.3726) and (fig|749527.3.peg.3724) and (fig|749527.3.peg.3124) and (fig|749527.3.peg.3723)

121. Gly-Try ABC transporters, EC 3.A.1.5.-
   H2O [cytosol_0] + ATP [cytosol_0] + Gly-Tyr [extracellular_0] -> ADP [cytosol_0] + Phosphate [cytosol_0] + H+ [cytosol_0] + Gly-Tyr [cytosol_0]
   Genes: (fig|749527.3.peg.2325) or (fig|749527.3.peg.2327) or (fig|749527.3.peg.2326) or (fig|749527.3.peg.1412) or ((fig|749527.3.peg.2329) or (fig|749527.3.peg.5208))

122. sulfate transporting ATPase, EC 3.6.3.25
   H2O [cytosol_0] + ATP [cytosol_0] + Sulfate [extracellular_0] -> ADP [cytosol_0] + Phosphate [cytosol_0] + Sulfate [cytosol_0] + H+ [cytosol_0]
   Genes: (fig|749527.3.peg.4826) or ((fig|749527.3.peg.4816) and (fig|749527.3.peg.4817) and (fig|749527.3.peg.4814) and (fig|749527.3.peg.4815))

123. ATP phosphohydrolase ferric ion transporting, EC 3.6.3.30, 7.2.2.e
   H2O [cytosol_0] + ATP [cytosol_0] + fe3 [extracellular_0] -> ADP [cytosol_0] + Phosphate [cytosol_0] + H+ [cytosol_0] + fe3 [cytosol_0]
   Genes: unknown gene

124. Proton sodium antiport
   H+ [cytosol_0] + Na+ [extracellular_0] <-> H+ [extracellular_0] + Na+ [cytosol_0]
   Genes: (fig|749527.3.peg.4006) or ((fig|749527.3.peg.1638) and unknown gene)

125. Tetradecanoate transport via proton symport
   H+ [extracellular_0] + Myristic acid [extracellular_0] <-> H+ [cytosol_0] + Myristic acid [cytosol_0]
   Genes: fig|749527.3.peg.1686

126. D glucarate transport via proton symport reversible, EC 2.A.3.1.-
   H+ [extracellular_0] + D-Glucarate [extracellular_0] <-> H+ [cytosol_0] + D-Glucarate [cytosol_0]
   Genes: ((fig|749527.3.peg.2772) or (fig|749527.3.peg.1220)) or (fig|749527.3.peg.2772)

127. manganese transport in via proton symport, EC 2.A.55.-.-
   Mn2+ [extracellular_0] + H+ [extracellular_0] -> Mn2+ [cytosol_0] + H+ [cytosol_0]
   Genes: fig|749527.3.peg.222

128. cobalt transport in/out via permease (no H+)
   Co2+ [cytosol_0] <-> Co2+ [extracellular_0]
   Genes: fig|749527.3.peg.4490

129. Guanosine ion-coupled transport
   H+ [extracellular_0] + Guanosine [extracellular_0] <-> H+ [cytosol_0] + Guanosine [cytosol_0]
   Genes: fig|749527.3.peg.2211

130. L-methionine S-oxide transport via ABC system
   H2O [cytosol_0] + ATP [cytosol_0] + L-Methionine S-oxide [extracellular_0] -> ADP [cytosol_0] + Phosphate [cytosol_0] + H+ [cytosol_0] + L-Methionine S-oxide [cytosol_0]
   Genes: ((fig|749527.3.peg.3170) or (fig|749527.3.peg.3913)) and unknown gene and (fig|749527.3.peg.3171)

131. chlorideion transport out via diffusion
   Cl- [cytosol_0] <-> Cl- [extracellular_0]
   Genes: fig|749527.3.peg.220

132. Transport of a ketoglutarate extracellular, EC 2.A.1.6.-
   2-Oxoglutarate [extracellular_0] + H+ [extracellular_0] <-> 2-Oxoglutarate [cytosol_0] + H+ [cytosol_0]
   Genes: (fig|749527.3.peg.3502) or (fig|749527.3.peg.698)

133. Mercury (Hg+2) ABC transporter
   H2O [cytosol_0] + ATP [cytosol_0] + Hg2+ [cytosol_0] -> ADP [cytosol_0] + Phosphate [cytosol_0] + H+ [cytosol_0] + Hg2+ [extracellular_0]
   Genes: (fig|749527.3.peg.5014) or (fig|749527.3.peg.1380)

134. oligopeptide transporting ATPase, EC 3.6.3.23, 3.A.1.5.-
   H2O [cytosol_0] + ATP [cytosol_0] + Ala-Leu [extracellular_0] -> ADP [cytosol_0] + Phosphate [cytosol_0] + H+ [cytosol_0] + Ala-Leu [cytosol_0]
   Genes: (fig|749527.3.peg.2325) or (fig|749527.3.peg.2327) or (fig|749527.3.peg.2326) or (fig|749527.3.peg.1412) or ((fig|749527.3.peg.5208) or (fig|749527.3.peg.2329))

135. ethanolamine transport in/out via proton symport, EC 2.A.3.5.-
   H+ [extracellular_0] + Aminoethanol [extracellular_0] <-> H+ [cytosol_0] + Aminoethanol [cytosol_0]
   Genes: fig|749527.3.peg.4796

136. oligopeptide transporting ATPase, EC 3.6.3.23
   H2O [cytosol_0] + ATP [cytosol_0] + gly-asp-L [extracellular_0] -> ADP [cytosol_0] + Phosphate [cytosol_0] + H+ [cytosol_0] + gly-asp-L [cytosol_0]
   Genes: (fig|749527.3.peg.2325) or (fig|749527.3.peg.2327) or (fig|749527.3.peg.2326) or (fig|749527.3.peg.1412) or ((fig|749527.3.peg.5208) or (fig|749527.3.peg.2329))

137. nitrate transport in via proton symport
   H+ [extracellular_0] + Nitrate [extracellular_0] <-> H+ [cytosol_0] + Nitrate [cytosol_0]
   Genes: fig|749527.3.peg.1749

138. Nitrate reductase (Ubiquinol-8), EC 1.7.99.4
   2 H+ [cytosol_0] + Nitrate [cytosol_0] + Ubiquinol-8 [cytosol_0] -> H2O [cytosol_0] + 2 H+ [extracellular_0] + Nitrite [cytosol_0] + Ubiquinone-8 [cytosol_0]
   Genes: (((fig|749527.3.peg.3735) or (fig|749527.3.peg.4099)) and ((fig|749527.3.peg.3734) or (fig|749527.3.peg.4100)) and ((fig|749527.3.peg.4102) or (fig|749527.3.peg.3732)) and ((fig|749527.3.peg.3733) or (fig|749527.3.peg.4101))) or (fig|749527.3.peg.1719) or ((fig|749527.3.peg.1715) and (fig|749527.3.peg.1717) and (fig|749527.3.peg.1716) and (fig|749527.3.peg.1718))

139. phosphate transport inout via three Na symporter, EC 2.A.58.-.-
   Phosphate [extracellular_0] + 3 Na+ [extracellular_0] <-> Phosphate [cytosol_0] + 3 Na+ [cytosol_0]
   Genes: fig|749527.3.peg.4267

140. Hydrogenase (Demethylmenaquinone-8: 2 protons), EC 1.18.99.1
   2 H+ [cytosol_0] + H2 [cytosol_0] + 2-Demethylmenaquinone 8 [cytosol_0] -> 2 H+ [extracellular_0] + 2-Demethylmenaquinol 8 [cytosol_0]
   Genes: ((fig|749527.3.peg.640) or (fig|749527.3.peg.2493)) and ((fig|749527.3.peg.643) or (fig|749527.3.peg.2495))

141. ATP phosphohydrolase polar amino acid importing, EC 3.6.3.21, 3.A.1.3.-
   H2O [cytosol_0] + ATP [cytosol_0] + L-Arginine [extracellular_0] -> ADP [cytosol_0] + Phosphate [cytosol_0] + L-Arginine [cytosol_0] + H+ [cytosol_0]
   Genes: (fig|749527.3.peg.115) or (fig|749527.3.peg.117) or (fig|749527.3.peg.113) or (fig|749527.3.peg.116)

142. Hypoxanthine ion-coupled transport
   H+ [extracellular_0] + HYXN [extracellular_0] <-> H+ [cytosol_0] + HYXN [cytosol_0]
   Genes: (fig|749527.3.peg.5286) or (fig|749527.3.peg.3408) or (fig|749527.3.peg.1101)

143. Dipeptide transport via ABC system (gly-pro-L), EC 3.A.1.5.-
   H2O [cytosol_0] + ATP [cytosol_0] + gly-pro-L [extracellular_0] -> ADP [cytosol_0] + Phosphate [cytosol_0] + H+ [cytosol_0] + gly-pro-L [cytosol_0]
   Genes: (fig|749527.3.peg.2325) or (fig|749527.3.peg.2327) or (fig|749527.3.peg.2326) or (fig|749527.3.peg.1412) or ((fig|749527.3.peg.5208) or (fig|749527.3.peg.2329))

144. thiosulfate transport via ABC system, EC 3.6.3.25, 7.3.2.d
   H2O [cytosol_0] + ATP [cytosol_0] + H2S2O3 [extracellular_0] -> ADP [cytosol_0] + Phosphate [cytosol_0] + H+ [cytosol_0] + H2S2O3 [cytosol_0]
   Genes: (fig|749527.3.peg.4814) or (fig|749527.3.peg.4817)

145. maltohexaose transport via ABC system
   H2O [cytosol_0] + ATP [cytosol_0] + Maltohexaose [extracellular_0] -> ADP [cytosol_0] + Phosphate [cytosol_0] + H+ [cytosol_0] + Maltohexaose [cytosol_0]
   Genes: ((fig|749527.3.peg.4593) or (fig|749527.3.peg.2891)) or (fig|749527.3.peg.2887) or (fig|749527.3.peg.2886) or (fig|749527.3.peg.2890) or (fig|749527.3.peg.2888)

146. Gly-Leu ABC transporters, EC 3.A.1.5.-
   H2O [cytosol_0] + ATP [cytosol_0] + Gly-Leu [extracellular_0] -> ADP [cytosol_0] + Phosphate [cytosol_0] + H+ [cytosol_0] + Gly-Leu [cytosol_0]
   Genes: (fig|749527.3.peg.2325) or (fig|749527.3.peg.2327) or (fig|749527.3.peg.2326) or (fig|749527.3.peg.1412) or ((fig|749527.3.peg.5208) or (fig|749527.3.peg.2329))

147. Cyanate transport via proton symport
   H+ [extracellular_0] + Cyanate [extracellular_0] <-> H+ [cytosol_0] + Cyanate [cytosol_0]
   Genes: (fig|749527.3.peg.2517) or (fig|749527.3.peg.593)

148. TYRt6, EC 2.A.3.1.-
   H+ [extracellular_0] + L-Tyrosine [extracellular_0] <-> H+ [cytosol_0] + L-Tyrosine [cytosol_0]
   Genes: (fig|749527.3.peg.3213) or (fig|749527.3.peg.847)

149. nonpolar amino acid transporting ATPase, EC 3.6.3.22
   H2O [cytosol_0] + ATP [cytosol_0] + L-Isoleucine [extracellular_0] -> ADP [cytosol_0] + Phosphate [cytosol_0] + H+ [cytosol_0] + L-Isoleucine [cytosol_0]
   Genes: (fig|749527.3.peg.1397) or (fig|749527.3.peg.1389) or (fig|749527.3.peg.1395) or (fig|749527.3.peg.1396) or (fig|749527.3.peg.1394)

150. potassium transport out via proton antiport, EC 2.A.37.-.-
   H+ [extracellular_0] + K+ [cytosol_0] <-> H+ [cytosol_0] + K+ [extracellular_0]
   Genes: (fig|749527.3.peg.4443) or (fig|749527.3.peg.318)

151. ABC type manganese permease complex, EC 3.6.3.35, 3.A.1.15.-, 7.2.2.c
   H2O [cytosol_0] + ATP [cytosol_0] + Mn2+ [extracellular_0] -> ADP [cytosol_0] + Phosphate [cytosol_0] + Mn2+ [cytosol_0] + H+ [cytosol_0]
   Genes: (fig|749527.3.peg.4933) and (fig|749527.3.peg.4936) and (fig|749527.3.peg.4935) and (fig|749527.3.peg.4934)

152. O2 transport via diffusion
   O2 [extracellular_0] <-> O2 [cytosol_0]
   Genes: unknown gene

153. Vitamin ABC transport
   H2O [cytosol_0] + ATP [cytosol_0] + Vitamin B12 [extracellular_0] -> ADP [cytosol_0] + Phosphate [cytosol_0] + H+ [cytosol_0] + Vitamin B12 [cytosol_0]
   Genes: (fig|749527.3.peg.3492) and (fig|749527.3.peg.3494) and (fig|749527.3.peg.3266)

154. choline transport via proton symport
   H+ [extracellular_0] + Choline [extracellular_0] <-> H+ [cytosol_0] + Choline [cytosol_0]
   Genes: fig|749527.3.peg.4438

155. Dipeptide transport via ABC system (gly-glu)
   H2O [cytosol_0] + ATP [cytosol_0] + gly-glu-L [extracellular_0] -> ADP [cytosol_0] + Phosphate [cytosol_0] + H+ [cytosol_0] + gly-glu-L [cytosol_0]
   Genes: (fig|749527.3.peg.2325) or (fig|749527.3.peg.2327) or (fig|749527.3.peg.2326) or (fig|749527.3.peg.1412) or ((fig|749527.3.peg.5208) or (fig|749527.3.peg.2329))

156. L-valine transport in via proton symport
   H+ [extracellular_0] + L-Valine [extracellular_0] <-> H+ [cytosol_0] + L-Valine [cytosol_0]
   Genes: fig|749527.3.peg.1309

157. oligopeptide transporting ATPase, EC 3.6.3.23, 3.A.1.5.-
   H2O [cytosol_0] + ATP [cytosol_0] + Ala-Gln [extracellular_0] -> ADP [cytosol_0] + Phosphate [cytosol_0] + H+ [cytosol_0] + Ala-Gln [cytosol_0]
   Genes: (fig|749527.3.peg.2325) or (fig|749527.3.peg.2327) or (fig|749527.3.peg.2326) or (fig|749527.3.peg.1412) or ((fig|749527.3.peg.2329) or (fig|749527.3.peg.5208))

158. Uracil permease, EC 2.A.40.-.-
   H+ [extracellular_0] + Uracil [extracellular_0] <-> H+ [cytosol_0] + Uracil [cytosol_0]
   Genes: (fig|749527.3.peg.4476) or (fig|749527.3.peg.4746)

159. ATP phosphohydrolase polar amino acid importing, EC 3.6.3.21, 7.4.2.1
   H2O [cytosol_0] + ATP [cytosol_0] + L-Glutamine [extracellular_0] -> ADP [cytosol_0] + Phosphate [cytosol_0] + L-Glutamine [cytosol_0] + H+ [cytosol_0]
   Genes: (fig|749527.3.peg.4379) and (fig|749527.3.peg.4381) and (fig|749527.3.peg.4380)

160. Dipeptide transport via ABC system (met-ala), EC 3.A.1.5.-
   H2O [cytosol_0] + ATP [cytosol_0] + met-L-ala-L [extracellular_0] -> ADP [cytosol_0] + Phosphate [cytosol_0] + H+ [cytosol_0] + met-L-ala-L [cytosol_0]
   Genes: (fig|749527.3.peg.2325) or (fig|749527.3.peg.2327) or (fig|749527.3.peg.2326) or (fig|749527.3.peg.1412) or ((fig|749527.3.peg.5208) or (fig|749527.3.peg.2329))

161. nonpolar amino acid transporting ATPase, EC 3.6.3.22
   H2O [cytosol_0] + ATP [cytosol_0] + L-Valine [extracellular_0] -> ADP [cytosol_0] + Phosphate [cytosol_0] + H+ [cytosol_0] + L-Valine [cytosol_0]
   Genes: (fig|749527.3.peg.1397) or (fig|749527.3.peg.1389) or (fig|749527.3.peg.1395) or (fig|749527.3.peg.1396) or (fig|749527.3.peg.1394)

162. Dipeptide transport via ABC system (gly-asn), EC 3.A.1.5.-
   H2O [cytosol_0] + ATP [cytosol_0] + gly-asn-L [extracellular_0] -> ADP [cytosol_0] + Phosphate [cytosol_0] + H+ [cytosol_0] + gly-asn-L [cytosol_0]
   Genes: (fig|749527.3.peg.2325) or (fig|749527.3.peg.2327) or (fig|749527.3.peg.2326) or (fig|749527.3.peg.1412) or ((fig|749527.3.peg.2329) or (fig|749527.3.peg.5208))

163. Octadecanoate transport via proton symport
   H+ [extracellular_0] + ocdca [extracellular_0] <-> H+ [cytosol_0] + ocdca [cytosol_0]
   Genes: fig|749527.3.peg.1686

164. Potassium uptake, EC 1.A.1.-.-
   K+ [extracellular_0] <-> K+ [cytosol_0]
   Genes: (fig|749527.3.peg.4378) or (fig|749527.3.peg.730) or (fig|749527.3.peg.5085)

165. Lactose transport via proton symport
   H+ [extracellular_0] + LACT [extracellular_0] <-> H+ [cytosol_0] + LACT [cytosol_0]
   Genes: fig|749527.3.peg.591

166. oligopeptide transporting ATPase, EC 3.6.3.23, 3.A.1.5.-
   H2O [cytosol_0] + ATP [cytosol_0] + Ala-His [extracellular_0] -> ADP [cytosol_0] + Phosphate [cytosol_0] + H+ [cytosol_0] + Ala-His [cytosol_0]
   Genes: (fig|749527.3.peg.2325) or (fig|749527.3.peg.2327) or (fig|749527.3.peg.2326) or (fig|749527.3.peg.1412) or ((fig|749527.3.peg.5208) or (fig|749527.3.peg.2329))

167. L-rhamnose transport via proton symport
   H+ [extracellular_0] + L-Rhamnose [extracellular_0] <-> H+ [cytosol_0] + L-Rhamnose [cytosol_0]
   Genes: fig|749527.3.peg.3105

168. thiamine transport via ABC system, EC 7.6.2.p
   H2O [cytosol_0] + ATP [cytosol_0] + Thiamin [extracellular_0] -> ADP [cytosol_0] + Phosphate [cytosol_0] + H+ [cytosol_0] + Thiamin [cytosol_0]
   Genes: (fig|749527.3.peg.3145) and (fig|749527.3.peg.3147) and (fig|749527.3.peg.3146)

169. PHEt6, EC 2.A.3.1.-
   L-Phenylalanine [extracellular_0] + H+ [extracellular_0] <-> L-Phenylalanine [cytosol_0] + H+ [cytosol_0]
   Genes: (fig|749527.3.peg.4941) and (fig|749527.3.peg.3213)

170. Fucose 1-phosphate transport via phosphate antiport
   2 Phosphate [cytosol_0] + L-Fucose 1-phosphate [extracellular_0] <-> 2 Phosphate [extracellular_0] + L-Fucose 1-phosphate [cytosol_0]
   Genes: fig|749527.3.peg.3410

171. CO2 transporter via diffusion
   CO2 [extracellular_0] <-> CO2 [cytosol_0]
   Genes: unknown gene

172. D-Glucose-ABC transport, EC 7.5.2.-
   H2O [cytosol_0] + ATP [cytosol_0] + D-Glucose [extracellular_0] -> ADP [cytosol_0] + Phosphate [cytosol_0] + D-Glucose [cytosol_0] + H+ [cytosol_0]
   Genes: fig|749527.3.peg.442

173. Glucose dehydrogenase (ubiquinone-8 as acceptor)
   H2O [cytosol_0] + D-Glucose [cytosol_0] + Ubiquinone-8 [extracellular_0] -> H+ [cytosol_0] + GLCN [cytosol_0] + Ubiquinol-8 [extracellular_0]
   Genes: (fig|749527.3.peg.4415) or (fig|749527.3.peg.3229)

174. Heme transport via ABC system
   H2O [cytosol_0] + ATP [cytosol_0] + Heme [extracellular_0] -> ADP [cytosol_0] + Phosphate [cytosol_0] + Heme [cytosol_0] + H+ [cytosol_0]
   Genes: unknown gene

175. Transport of succinate extracellular, EC 2.A.56.-.-
   Succinate [extracellular_0] + H+ [extracellular_0] <-> Succinate [cytosol_0] + H+ [cytosol_0]
   Genes: (fig|749527.3.peg.2225) or (fig|749527.3.peg.4180)

176. Succintate transport via proton symport (3 H)
   Succinate [extracellular_0] + 3 H+ [extracellular_0] <-> Succinate [cytosol_0] + 3 H+ [cytosol_0]
   Genes: (fig|749527.3.peg.5063) and (fig|749527.3.peg.5041)

177. succinate transport via proton symport (2 H)
   Succinate [extracellular_0] + 2 H+ [extracellular_0] <-> Succinate [cytosol_0] + 2 H+ [cytosol_0]
   Genes: fig|749527.3.peg.1609

178. Citrate transport via succinate antiport
   Succinate [cytosol_0] + Citrate [extracellular_0] <-> Succinate [extracellular_0] + Citrate [cytosol_0]
   Genes: (fig|749527.3.peg.2243) or (fig|749527.3.peg.4190)

179. NaProline L symporter
   L-Proline [extracellular_0] + Na+ [extracellular_0] <-> L-Proline [cytosol_0] + Na+ [cytosol_0]
   Genes: fig|749527.3.peg.2451

180. EX_pro_L_e
   L-Proline [cytosol_0] <-> L-Proline [extracellular_0]
   Genes: fig|749527.3.peg.5028

181. L-proline transport in via proton symport
   H+ [extracellular_0] + L-Proline [extracellular_0] <-> H+ [cytosol_0] + L-Proline [cytosol_0]
   Genes: fig|749527.3.peg.5028

182. Lysine/Cadaverine antiporter
   L-Lysine [extracellular_0] + H+ [extracellular_0] + Cadaverine [cytosol_0] <-> L-Lysine [cytosol_0] + H+ [cytosol_0] + Cadaverine [extracellular_0]
   Genes: fig|749527.3.peg.5054

183. L-lysine reversible transport via proton symport
   L-Lysine [extracellular_0] + H+ [extracellular_0] <-> L-Lysine [cytosol_0] + H+ [cytosol_0]
   Genes: fig|749527.3.peg.147

184. L lysine transport out via proton antiport reversible
   L-Lysine [cytosol_0] + H+ [extracellular_0] <-> L-Lysine [extracellular_0] + H+ [cytosol_0]
   Genes: fig|749527.3.peg.955

185. Copper transport via ABC system
   H2O [cytosol_0] + ATP [cytosol_0] + Cu2+ [extracellular_0] -> ADP [cytosol_0] + Phosphate [cytosol_0] + Cu2+ [cytosol_0] + H+ [cytosol_0]
   Genes: (fig|749527.3.peg.5014) or (fig|749527.3.peg.1380)

186. Copper transporting ATPase, EC 3.6.3.-, 3.6.3.4, 3.A.3.-.-
   H2O [cytosol_0] + ATP [cytosol_0] + Cu2+ [cytosol_0] -> ADP [cytosol_0] + Phosphate [cytosol_0] + Cu2+ [extracellular_0] + H+ [cytosol_0]
   Genes: (fig|749527.3.peg.1380) or (fig|749527.3.peg.5014)

187. Mg2 importing ATPase, EC 3.6.3.2, 7.2.2.m
   H2O [cytosol_0] + ATP [cytosol_0] + Mg [extracellular_0] -> ADP [cytosol_0] + Phosphate [cytosol_0] + H+ [cytosol_0] + Mg [cytosol_0]
   Genes: unknown gene

188. magnesium transport in/out via permease (no H+), EC 1.A.35.-.-
   Mg [cytosol_0] <-> Mg [extracellular_0]
   Genes: fig|749527.3.peg.4490

189. monosaccharide transporting ATPase, EC 3.6.3.17
   H2O [cytosol_0] + ATP [cytosol_0] + D-Ribose [extracellular_0] -> ADP [cytosol_0] + Phosphate [cytosol_0] + H+ [cytosol_0] + D-Ribose [cytosol_0]
   Genes: (fig|749527.3.peg.89) and ((fig|749527.3.peg.2175) or (fig|749527.3.peg.88)) and (fig|749527.3.peg.86) and (fig|749527.3.peg.87)

190. D-ribose transport out via ABC system, EC 3.A.1.2.-
   H2O [cytosol_0] + ATP [cytosol_0] + D-Ribose [cytosol_0] -> ADP [cytosol_0] + Phosphate [cytosol_0] + H+ [cytosol_0] + D-Ribose [extracellular_0]
   Genes: (fig|749527.3.peg.86) and (fig|749527.3.peg.87) and ((fig|749527.3.peg.88) or (fig|749527.3.peg.2175)) and (fig|749527.3.peg.89)